Choline and Betaine Uptake and Betaine Biosynthesis in an organism or community that the file does not name
Subsystem of MEint10152Balanced (celawson87/reverseEcology), a genome-scale metabolic model of an organism or community that the file does not name. It holds 4 reactions and 5 genes.

1. Betaine-ABC transport, EC 3.A.1.12.-
   ATP [cytoplasm] + H2O [cytoplasm] + BET [extracellular] -> H+ [cytoplasm] + ADP [cytoplasm] + Phosphate [cytoplasm] + BET [cytoplasm]
   Genes: kb|g.236126.CDS.132 or kb|g.236126.CDS.134

2. choline dehydrogenase, EC 1.1.1.1
   NAD + Choline <-> H+ + NADH + Betaine aldehyde  (cytoplasm)
   Genes: kb|g.236126.CDS.1953 or kb|g.236126.CDS.444

3. p-cumic alcohol:NAD+ oxidoreductase, EC 1.2.1.8
   H2O + NAD + Betaine aldehyde -> 2 H+ + NADH + BET  (cytoplasm)
   Genes: kb|g.236126.CDS.1487

4. p-Cumic alcohol:NADP+ oxidoreductase, EC 1.2.1.8
   H2O + NADP + Betaine aldehyde -> 2 H+ + NADPH + BET  (cytoplasm)
   Genes: kb|g.236126.CDS.1487